Cardiolipin Biosynthesis CL(14:0/18:3(9Z,12Z,15Z)/20:4(8Z,11Z,14Z,17Z)/20:4(8Z,11Z,14Z,17Z)) (SMP0083298, PW084316)

Organism: Caenorhabditis elegans
Category: Metabolite Pathway / Metabolic

Summary:
Cardiolipin (CL) is an important component of the inner mitochondrial membrane where it constitutes about 20% of the total lipid composition. It is essential for the optimal function of numerous enzymes that are involved in mitochondrial energy metabolism (Wikipedia). Cardiolipin biosynthesis occurs mainly in the mitochondria, but there also exists an alternative synthesis route for CDP-diacylglycerol that takes place in the endoplasmic reticulum. This second route may supplement this pathway. All membrane-localized enzymes are coloured dark green in the image. First, dihydroxyacetone phosphate (or glycerone phosphate) from glycolysis is used by the cytosolic enzyme glycerol-3-phosphate dehydrogenase [NAD(+)] to synthesize sn-glycerol 3-phosphate. Second, the mitochondrial outer membrane enzyme glycerol-3-phosphate acyltransferase esterifies an acyl-group to the sn-1 position of sn-glycerol 3-phosphate to form 1-acyl-sn-glycerol 3-phosphate (lysophosphatidic acid or LPA). Third, the enzyme 1-acyl-sn-glycerol-3-phosphate acyltransferase converts LPA into phosphatidic acid (PA or 1,2-diacyl-sn-glycerol 3-phosphate) by esterifying an acyl-group to the sn-2 position of the glycerol backbone. PA is then transferred to the inner mitochondrial membrane to continue cardiolipin synthesis. Fourth, magnesium-dependent phosphatidate cytidylyltransferase catalyzes the conversion of PA into CDP-diacylglycerol. Fifth, CDP-diacylglycerol--glycerol-3-phosphate 3-phosphatidyltransferase synthesizes phosphatidylglycerophosphate (PGP). Sixth, phosphatidylglycerophosphatase and protein-tyrosine phosphatase dephosphorylates PGP to form phosphatidylglycerol (PG). Last, cardiolipin synthase catalyzes the synthesis of cardiolipin by transferring a phosphatidyl group from a second CDP-diacylglycerol to PG.

Proteins:
Probable glycerol-3-phosphate dehydrogenase 2 (gpdh-2, P34517); Probable cardiolipin synthase (CMP-forming) (crls-1, O01916); Uncharacterized protein (F13D11.3, Q19388); CDP-diacylglycerol--glycerol-3-phosphate 3-phosphatidyltransferase (pgs-1, Q9BL79); Phosphatidate cytidylyltransferase (cdgs-1, P53439); Putative 1-acyl-sn-glycerol-3-phosphate acyltransferase acl-1 (acl-1, Q93841); Probable glycerol-3-phosphate acyltransferase, mitochondrial (acl-6, Q22949)

Metabolites:
CDP-DG(14:0/18:3(9Z,12Z,15Z)); CDP-DG(20:4(8Z,11Z,14Z,17Z)/20:4(8Z,11Z,14Z,17Z)); CL(14:0/18:3(9Z,12Z,15Z)/20:4(8Z,11Z,14Z,17Z)/20:4(8Z,11Z,14Z,17Z)); Coenzyme A; Cytidine monophosphate; Cytidine triphosphate; Dihydroxyacetone phosphate; Glycerol 3-phosphate; Hydrogen Ion; LPA(14:0/0:0); NAD; NADH; PA(14:0/18:3(9Z,12Z,15Z)); PG(14:0/18:3(9Z,12Z,15Z)); PGP(14:0/18:3(9Z,12Z,15Z)); Phosphate; Pyrophosphate; Tetradecanoyl-CoA; Water; alpha-Linolenoyl-CoA

Steps:
1. NADH + Dihydroxyacetone phosphate + Hydrogen Ion => NAD + Glycerol 3-phosphate; enzyme: Glycerol-3-phosphate dehydrogenase [NAD(+)], cytoplasmic (gpdh-2)
2. Tetradecanoyl-CoA + Glycerol 3-phosphate => Coenzyme A + LPA(14:0/0:0); enzyme: Probable glycerol-3-phosphate acyltransferase, mitochondrial (acl-6)
3. alpha-Linolenoyl-CoA + LPA(14:0/0:0) => Coenzyme A + PA(14:0/18:3(9Z,12Z,15Z)); enzyme: Putative 1-acyl-sn-glycerol-3-phosphate acyltransferase acl-1 (acl-1)
4. Transport: PA(14:0/18:3(9Z,12Z,15Z)) [Mitochondrial Outer Membrane] => PA(14:0/18:3(9Z,12Z,15Z)) [Mitochondrial Inner Membrane]
5. Cytidine triphosphate + PA(14:0/18:3(9Z,12Z,15Z)) => CDP-DG(14:0/18:3(9Z,12Z,15Z)) + Pyrophosphate; enzyme: Phosphatidate cytidylyltransferase (cdgs-1); EC 2.7.7.41
6. CDP-DG(14:0/18:3(9Z,12Z,15Z)) + Glycerol 3-phosphate => Cytidine monophosphate + PGP(14:0/18:3(9Z,12Z,15Z)); enzyme: CDP-diacylglycerol--glycerol-3-phosphate 3-phosphatidyltransferase (pgs-1); EC 2.7.8.5
7. Water + PGP(14:0/18:3(9Z,12Z,15Z)) => PG(14:0/18:3(9Z,12Z,15Z)) + Phosphate; enzyme: Uncharacterized protein (F13D11.3)
8. PG(14:0/18:3(9Z,12Z,15Z)) + CDP-DG(20:4(8Z,11Z,14Z,17Z)/20:4(8Z,11Z,14Z,17Z)) => CL(14:0/18:3(9Z,12Z,15Z)/20:4(8Z,11Z,14Z,17Z)/20:4(8Z,11Z,14Z,17Z)) + Cytidine monophosphate; enzyme: Probable cardiolipin synthase (CMP-forming) (crls-1)

Linked pathways:
Glycolysis via Dihydroxyacetone phosphate

References:
PMID 22409430, PMID 28978773, PMID 26121959, PMID 7906398, PMID 9851916, PMID 24449268